AGORA2 Salmonella enterica subsp enterica serovar Typhimurium str SL1344: Folate metabolism
Organism: Salmonella enterica subsp enterica serovar Typhimurium str SL1344
29 reactions and 31 genes.

- chorismate + L-glutamine → 4-amino-4-deoxychorismate + L-glutamate in the cytosol. 4-amino-4-deoxychorismate synthase (EC 2.6.1.85), encoded by 216597.6.1940_22.peg or 216597.6.3825_21.peg.
- 4-amino-4-deoxychorismate → 4-Aminobenzoate + H+ + Pyruvate in the cytosol. 4-aminobenzoate synthase (EC 4.1.3.38), encoded by 216597.6.1259.peg.
- 2-Amino-4-hydroxy-6-hydroxymethyl-7,8-dihydropteridine + 4-Aminobenzoate → Dihydropteroate + H2O in the cytosol. dihydropteroate synthase (EC 2.5.1.15), encoded by (WP_000764711.1 or SL1344_RS17015) or WP_000445178.1.
- ATP + Dihydropteroate + L-glutamate → ADP + 7,8-Dihydrofolate + H+ + phosphate in the cytosol. dihydrofolate synthase (EC 6.3.2.12), encoded by 216597.6.2596_11_19.peg.
- 7,8-Dihydrofolate + NADP+ ⇌ Folate + NADPH in the cytosol. dihydrofolate reductase (EC 1.5.1.3), encoded by SL1344_RS00445 or WP_000624381.1.
- 7,8-Dihydrofolate + H+ + NADPH ⇌ NADP+ + 5,6,7,8-Tetrahydrofolate in the cytosol. Dihydrofolate Reductase (EC 1.5.1.3), encoded by 216597.6.95_12.peg.
- 5-formyltetrahydrofolate(2-) + L-glutamate ⇌ H+ + N-Formyl-L-glutamate + 5,6,7,8-Tetrahydrofolate in the cytosol. 5-Formyltetrahydrofolate:L-glutamate N-formiminotransferase, encoded by SL1344_RS17595 or WP_001285165.1.
- ATP + L-glutamate + 5,6,7,8-Tetrahydrofolate → ADP + H+ + phosphate + Tetrahydrofolyl-[Glu](2) in the cytosol. TetrahydrofolateL-glutamate gamma-ligase (ADP-forming) (EC 6.3.2.17), encoded by 216597.6.2596_11_19.peg.
- 5-Formiminotetrahydrofolate + L-glutamate ⇌ N-Formimidoyl-L-glutamate + H+ + 5,6,7,8-Tetrahydrofolate in the cytosol. Glutamate formiminotransferase (EC 2.1.2.5) @ Glutamate formyltransferase, encoded by WP_001285165.1 or SL1344_RS17595.
- Glycine + NAD+ + 5,6,7,8-Tetrahydrofolate → CO2 + 5,10-Methylenetetrahydrofolate + NADH + Ammonium in the cytosol. Glycine Cleavage System (EC 2.1.2.10), encoded by WP_001266937.1 or WP_000972957.1 or (WP_001028593.1 or SL1344_RS12830).
- 5-Methyltetrahydrofolate + NADP+ ⇌ 2 H+ + 5,10-Methylenetetrahydrofolate + NADPH in the cytosol. methylenetetrahydrofolate reductase NADPH2 (EC 1.5.1.20), encoded by SL1344_RS21095 or WP_000007508.1.
- 5,10-Methylenetetrahydrofolate + NADP+ ⇌ 5,10-Methenyltetrahydrofolate + NADPH in the cytosol. Methylenetetrahydrofolate Dehydrogenase (NADP) (EC 1.5.1.5), encoded by SL1344_RS02750 and SL1344_RS02750.
- 5-formyltetrahydrofolate(2-) + H+ ⇌ H2O + 5,10-Methenyltetrahydrofolate in the cytosol. aminomethyltransferase, encoded by SL1344_RS12830 or WP_001028593.1.
- H2O + 5,10-Methenyltetrahydrofolate ⇌ 10-Formyltetrahydrofolate + H+ in the cytosol. Methenyltetrahydrofolate Cyclohydrolase (EC 3.5.4.9), encoded by SL1344_RS02750 and SL1344_RS02750.
- 10-Formyltetrahydrofolate + ATP + 4 L-glutamate → 10-formyltetrahydrofolate-[Glu](5) + ADP + 3 H2O + H+ + phosphate in the cytosol. Folylpolyglutamate Synthetase (10Fthf) (EC 6.3.2.17), encoded by SL1344_RS12135 and SL1344_RS12135.
- 10-Formyltetrahydrofolate + H2O → Formate + H+ + 5,6,7,8-Tetrahydrofolate in the cytosol. formyltetrahydrofolate deformylase (EC 3.5.1.10), encoded by SL1344_RS08770 or WP_001191156.1.
- N2-Formyl-N1-(5-phospho-D-ribosyl)glycinamide + 2 H+ + 5,6,7,8-Tetrahydrofolate ⇌ N1-(5-Phospho-D-ribosyl)glycinamide + H2O + 5,10-Methenyltetrahydrofolate in the cytosol. rxn03005, encoded by SL1344_RS12830 or WP_001028593.1.
- 2-Amino-4-hydroxy-6-hydroxymethyl-7,8-dihydropteridine diphosphate + 4-Aminobenzoate → Dihydropteroate + Diphosphate in the cytosol. dihydropteroate synthase (EC 2.5.1.15), encoded by 216597.6.3645.peg.
- 7,8-dihydroneopterin 3-triphosphate(4-) + 3 H2O → Dihydroneopterin + 2 H+ + 3 phosphate in the cytosol. alkaline phosphatase (Dihydroneopterin) (EC 3.1.3.1), encoded by WP_000174970.1.
- Dihydroneopterin → 2-Amino-4-hydroxy-6-hydroxymethyl-7,8-dihydropteridine + glycolaldehyde in the cytosol. dihydroneopterin aldolase (EC 4.1.2.25), encoded by 216597.6.3551_7.peg.
- 2-Amino-4-hydroxy-6-hydroxymethyl-7,8-dihydropteridine + ATP → 2-Amino-4-hydroxy-6-hydroxymethyl-7,8-dihydropteridine diphosphate + AMP + H+ in the cytosol. 2-amino-4-hydroxy-6-hydroxymethyldihydropteridine diphosphokinase (EC 2.7.6.3), encoded by 216597.6.202.peg.
- meso-2,6-Diaminoheptanedioate + H2O + NADP+ ⇌ H+ + L-2-Amino-6-oxopimelate + NADPH + Ammonium in the cytosol. Meso-diaminopimelate D-dehydrogenase (EC 1.4.1.16), encoded by 216597.6.3335.peg.
- 7,8-dihydroneopterin 3-triphosphate(4-) + H2O → Dihydroneopterin monophosphate + H+ + Diphosphate in the cytosol. Dihydroneopterin triphosphate pyrophosphatase (EC 3.6.1.-), no gene assigned.
- Dihydroneopterin monophosphate + H2O → Dihydroneopterin + phosphate in the cytosol. Dihydroneopterin monophosphate dephosphorylase (EC 3.6.1.-), no gene assigned.
- 5-formyltetrahydrofolate(2-) + ATP → ADP + 5,10-Methenyltetrahydrofolate + phosphate in the cytosol. 5-Formethyltetrahydrofolate Cyclo-Ligase (EC 6.3.3.2), encoded by (WP_001520956.1 or SL1344_RS15835) or WP_001263761.1.
- GTP + H2O → Formamidopyrimidine nucleoside triphosphate in the cytosol. GTP 7, 8-8, 9-Dihydrolase (EC 3.5.4.16), encoded by SL1344_RS11265.
- Formamidopyrimidine nucleoside triphosphate + H2O → 2,5-Diaminopyrimidine nucleoside triphosphate + Formate + H+ in the cytosol. Formamidopyrimidine Nucleoside Triphosphate 7, 8-8, 9-Dihydrolase (EC 3.5.4.16), encoded by SL1344_RS11265.
- 2,5-Diaminopyrimidine nucleoside triphosphate → 2,5-Diamino-6-(5-triphosphoryl-3,4-trihydroxy-2-oxopentyl)- amino-4-oxopyrimidine in the cytosol. GTP 7, 8-8, 9-Dihydrolase (EC 3.5.4.16), encoded by SL1344_RS11265.
- 7,8-dihydroneopterin 3-triphosphate(4-) + H2O → 2,5-Diamino-6-(5-triphosphoryl-3,4-trihydroxy-2-oxopentyl)- amino-4-oxopyrimidine in the cytosol. 2-Amino-4-Hydroxy-6- (Erythro-1, 2, 3-Trihydroxypropyl) Dihydropteridine Triphosphate 7, 8-8, 9-Dihydrolase (EC 3.5.4.16), encoded by SL1344_RS11265.

Genes: SL1344_RS17595, WP_001285165.1, 216597.6.1259.peg, 216597.6.1940_22.peg, 216597.6.3825_21.peg, WP_000174970.1, 216597.6.3335.peg, SL1344_RS00445, WP_000624381.1, 216597.6.95_12.peg, 216597.6.2596_11_19.peg, 216597.6.3551_7.peg, WP_000764711.1, SL1344_RS17015, WP_000445178.1, 216597.6.3645.peg, SL1344_RS12830, WP_001028593.1, SL1344_RS12135, WP_001520956.1, SL1344_RS15835, WP_001263761.1, SL1344_RS08770, WP_001191156.1, WP_001266937.1, WP_000972957.1, 216597.6.202.peg, SL1344_RS21095, WP_000007508.1, SL1344_RS02750, SL1344_RS11265